Thiobacillus denitrificans ATCC 25259 (ModelSEED/ProjectNotebooks): Fatty acid biosynthesis
Organism: Thiobacillus denitrificans ATCC 25259
32 reactions and 8 genes.
The model file names no subsystems; reactions are grouped by the subsystem or pathway that their identifiers have in BiGG, VMH, KEGG or MetaCyc, so a group may be only a fragment of its pathway.

1. Palmitate:CoA ligase (AMP-forming) (rxn00947), EC 6.2.1.3
   CoA + ATP + H+ + Palmitate => PPi + AMP + Palmitoyl-CoA  (cytosol)
   Genes: peg_2669

2. hexadecanoyl-ACP:[acyl-carrier-protein] transferase (rxn05458)
   hexadecanoyl-acp + CoA <=> ACP + Palmitoyl-CoA  (cytosol)
   Genes: peg_1549

3. malonyl-ACP:[acyl-carrier-protein] transferase (rxn05465), EC 2.3.1.39, 2.3.1.85, 2.3.1.86
   ACP + Malonyl-CoA <=> CoA + Malonyl-acyl-carrierprotein-  (cytosol)
   Genes: peg_1549

4. hexanoyl-[acyl-carrier protein]:malonyl-[acyl-carrier-protein] (rxn05350), EC 2.3.1.179, 2.3.1.180, 2.3.1.41
   Hexanoyl-ACP + Malonyl-acyl-carrierprotein- + H+ => ACP + 3-oxooctanoyl-acp + CO2  (cytosol)
   Genes: peg_1550 and peg_1547

5. (3R)-3-Hydroxyoctanoyl-[acyl-carrier-protein]:NADP+ oxidoreductase (rxn05341), EC 1.1.1.100, 2.3.1.85, 2.3.1.86
   (R)-3-Hydroxyoctanoyl-[acyl-carrier protein] + NADP <=> NADPH + 3-oxooctanoyl-acp + H+  (cytosol)
   Genes: peg_1983 or peg_1548

6. acetyl-CoA:[acyl-carrier-protein] S-acetyltransferase (rxn05349), EC 2.3.1.179, 2.3.1.180, 2.3.1.38
   ACP + Acetyl-CoA <=> Acetyl-ACP + CoA  (cytosol)
   Genes: peg_1550 and peg_1547

7. Acyl-[acyl-carrier-protein]:malonyl-[acyl-carrier-protein] (rxn05347), EC 2.3.1.179, 2.3.1.180, 2.3.1.41
   Acetyl-ACP + Malonyl-acyl-carrierprotein- + H+ => ACP + Acetoacetyl-ACP + CO2  (cytosol)
   Genes: peg_1550 and peg_1547

8. (3R)-3-Hydroxybutanoyl-[acyl-carrier protein]:NADP+ oxidoreductase (rxn05339), EC 1.1.1.100, 2.3.1.85, 2.3.1.86
   (R)-3-Hydroxybutanoyl-[acyl-carrier protein] + NADP <=> NADPH + Acetoacetyl-ACP + H+  (cytosol)
   Genes: peg_1983 or peg_1548

9. Octanoyl-[acyl-carrier protein]:malonyl-[acyl-carrier-protein] (rxn05343), EC 2.3.1.179, 2.3.1.180, 2.3.1.41
   Octanoyl-ACP + Malonyl-acyl-carrierprotein- + H+ => 3-oxodecanoyl-acp + ACP + CO2  (cytosol)
   Genes: peg_1550 and peg_1547

10. (3R)-3-Hydroxydecanoyl-[acyl-carrier-protein]:NADP+ oxidoreductase (rxn05338), EC 1.1.1.100, 2.3.1.85, 2.3.1.86
   (R)-3-Hydroxydecanoyl-[acyl-carrier protein] + NADP <=> NADPH + 3-oxodecanoyl-acp + H+  (cytosol)
   Genes: peg_1983 or peg_1548

11. Tetradecanoyl-[acyl-carrier protein]:malonyl-[acyl-carrier-protein] (rxn05344), EC 2.3.1.179, 2.3.1.180, 2.3.1.41
   Myristoyl-ACP + Malonyl-acyl-carrierprotein- + H+ => ACP + 3-oxohexadecanoyl-acp + CO2  (cytosol)
   Genes: peg_1550 and peg_1547

12. (3R)-3-Hydroxypalmitoyl-[acyl-carrier-protein]:NADP+ oxidoreductase (rxn05336), EC 1.1.1.100, 2.3.1.85, 2.3.1.86
   R-3-hydroxypalmitoyl-acyl-carrierprotein- + NADP <=> NADPH + 3-oxohexadecanoyl-acp + H+  (cytosol)
   Genes: peg_1983 or peg_1548

13. dodecanoyl-[acyl-carrier-protein]:malonyl-[acyl-carrier-protein] (rxn05345), EC 2.3.1.179, 2.3.1.180, 2.3.1.41
   Dodecanoyl-ACP + Malonyl-acyl-carrierprotein- + H+ => 3-oxotetradecanoyl-acp + ACP + CO2  (cytosol)
   Genes: peg_1550 and peg_1547

14. (3R)-3-Hydroxytetradecanoyl-[acyl-carrier-protein]:NADP+ (rxn05342), EC 1.1.1.100, 2.3.1.85, 2.3.1.86
   NADP + HMA <=> 3-oxotetradecanoyl-acp + NADPH + H+  (cytosol)
   Genes: peg_1983 or peg_1548

15. butyryl-[acyl-carrier protein]:malonyl-[acyl-carrier-protein] (rxn05346), EC 2.3.1.179, 2.3.1.180, 2.3.1.41
   Butyryl-ACP + Malonyl-acyl-carrierprotein- + H+ => ACP + 3-Oxohexanoyl-[acp] + CO2  (cytosol)
   Genes: peg_1550 and peg_1547

16. (3R)-3-Hydroxyhexanoyl-[acyl-carrier-protein]:NADP+ oxidoreductase (rxn05337), EC 1.1.1.100, 2.3.1.85, 2.3.1.86
   D-3-Hydroxyhexanoyl-[acp] + NADP <=> NADPH + 3-Oxohexanoyl-[acp] + H+  (cytosol)
   Genes: peg_1983 or peg_1548

17. Decanoyl-[acyl-carrier protein]:malonyl-[acyl-carrier-protein] (rxn05348), EC 2.3.1.179, 2.3.1.180, 2.3.1.41
   Decanoyl-ACP + Malonyl-acyl-carrierprotein- + H+ => ACP + 3-oxododecanoyl-acp + CO2  (cytosol)
   Genes: peg_1550 and peg_1547

18. (3R)-3-Hydroxydodecanoyl-[acyl-carrier-protein]:NADP+ oxidoreductase (rxn05340), EC 1.1.1.100, 2.3.1.85, 2.3.1.86
   D-3-Hydroxydodecanoyl-[acp] + NADP <=> NADPH + H+ + 3-oxododecanoyl-acp  (cytosol)
   Genes: peg_1983 or peg_1548

19. (3R)-3-Hydroxybutanoyl-[acyl-carrier-protein] hydro-lyase (rxn05329), EC 4.2.1.58
   (R)-3-Hydroxybutanoyl-[acyl-carrier protein] <=> But-2-enoyl-[acyl-carrier protein] + H2O  (cytosol)
   Genes: peg_103

20. Butyryl-[acyl-carrier protein]:malonyl-CoA (rxn05322), EC 1.3.1.9, 2.3.1.86
   But-2-enoyl-[acyl-carrier protein] + NADH + H+ => NAD + Butyryl-ACP  (cytosol)
   Genes: peg_1769

21. (3R)-3-Hydroxybutanoyl-[acyl-carrier-protein] hydro-lyase (rxn05331), EC 2.3.1.85, 2.3.1.86, 4.2.1.58
   D-3-Hydroxydodecanoyl-[acp] <=> H2O + (2E)-Dodecenoyl-[acp]  (cytosol)
   Genes: peg_103

22. Dodecanoyl-[acyl-carrier protein]:malonyl-CoA (rxn05324), EC 1.3.1.9, 2.3.1.86
   NADH + H+ + (2E)-Dodecenoyl-[acp] => NAD + Dodecanoyl-ACP  (cytosol)
   Genes: peg_1769

23. (3R)-3-Hydroxypalmitoyl-[acyl-carrier-protein] hydro-lyase (rxn05332), EC 2.3.1.85, 2.3.1.86, 4.2.1.61
   R-3-hydroxypalmitoyl-acyl-carrierprotein- <=> H2O + (2E)-Hexadecenoyl-[acp]  (cytosol)
   Genes: peg_103

24. Hexadecanoyl-[acyl-carrier protein]:malonyl-CoA (rxn05328), EC 1.3.1.9, 2.3.1.86
   NADH + H+ + (2E)-Hexadecenoyl-[acp] => NAD + hexadecanoyl-acp  (cytosol)
   Genes: peg_1769

25. (3R)-3-Hydroxybutanoyl-[acyl-carrier-protein] hydro-lyase (rxn05333), EC 2.3.1.85, 2.3.1.86, 4.2.1.58
   (R)-3-Hydroxydecanoyl-[acyl-carrier protein] <=> (2E)-Decenoyl-[acp] + H2O  (cytosol)
   Genes: peg_103

26. Decanoyl-[acyl-carrier protein]:malonyl-CoA (rxn05327), EC 1.3.1.9, 2.3.1.86
   NADH + (2E)-Decenoyl-[acp] + H+ => NAD + Decanoyl-ACP  (cytosol)
   Genes: peg_1769

27. (3R)-3-Hydroxybutanoyl-[acyl-carrier-protein] hydro-lyase (rxn05334), EC 2.3.1.85, 2.3.1.86, 4.2.1.58
   (R)-3-Hydroxyoctanoyl-[acyl-carrier protein] <=> H2O + (2E)-Octenoyl-[acp]  (cytosol)
   Genes: peg_103

28. Octanoyl-[acyl-carrier protein]:malonyl-CoA (rxn05325), EC 1.3.1.9, 2.3.1.86
   NADH + H+ + (2E)-Octenoyl-[acp] => NAD + Octanoyl-ACP  (cytosol)
   Genes: peg_1769

29. (3R)-3-Hydroxybutanoyl-[acyl-carrier-protein] hydro-lyase (rxn05330), EC 2.3.1.85, 2.3.1.86, 4.2.1.58
   D-3-Hydroxyhexanoyl-[acp] <=> H2O + (2E)-Hexenoyl-[acp]  (cytosol)
   Genes: peg_103

30. Hexanoyl-[acyl-carrier protein]:malonyl-CoA (rxn05326), EC 1.3.1.9, 2.3.1.86
   NADH + (2E)-Hexenoyl-[acp] + H+ => NAD + Hexanoyl-ACP  (cytosol)
   Genes: peg_1769

31. (3R)-3-Hydroxypalmitoyl-[acyl-carrier-protein] hydro-lyase (rxn05335), EC 2.3.1.85, 2.3.1.86, 4.2.1.59
   HMA <=> (2E)-Tetradecenoyl-[acp] + H2O  (cytosol)
   Genes: peg_103

32. Tetradecanoyl-[acyl-carrier protein]:malonyl-CoA (rxn05323), EC 1.3.1.9, 2.3.1.86
   (2E)-Tetradecenoyl-[acp] + NADH + H+ => NAD + Myristoyl-ACP  (cytosol)
   Genes: peg_1769